Pathway: Metabolic pathways - Streptomyces qaidamensis (part 5 of 10)
KEGG pathway stsi01100
Organism: Streptomyces qaidamensis (Prokaryotes > Bacteria > Actinomycetota > Streptomyces)
Derived from the reference map by orthology, which does not show that the pathway is active here.

[Thiamine biosynthesis, prokaryotes, AIR (+ DXP/glycine) => TMP/TPP (module M00895, partly present)]
(6) New starting compound: Aminoimidazole ribotide <=> 4-Amino-2-methyl-5-(phosphooxymethyl)pyrimidine. Aminoimidazole ribotide + S-Adenosyl-L-methionine <=> 4-Amino-2-methyl-5-(phosphooxymethyl)pyrimidine + 5'-Deoxyadenosine + L-Methionine + Formate + CO (R03472, EC 4.1.99.17). Catalysed by phosphomethylpyrimidine synthase: A4E84_19820.
(7) 4-Amino-2-methyl-5-(phosphooxymethyl)pyrimidine <=> 4-Amino-5-hydroxymethyl-2-methylpyrimidine diphosphate. ATP + 4-Amino-2-methyl-5-(phosphooxymethyl)pyrimidine <=> ADP + 4-Amino-5-hydroxymethyl-2-methylpyrimidine diphosphate (R04509, EC 2.7.4.7). Catalysed by hydroxymethylpyrimidine/phosphomethylpyrimidine kinase: A4E84_28510.
(8) 4-Amino-5-hydroxymethyl-2-methylpyrimidine diphosphate + 2-(2-Carboxy-4-methylthiazol-5-yl)ethyl phosphate <=> Thiamin monophosphate. 4-Amino-5-hydroxymethyl-2-methylpyrimidine diphosphate + 2-(2-Carboxy-4-methylthiazol-5-yl)ethyl phosphate <=> Thiamin monophosphate + Diphosphate + CO2 (R10712, EC 2.5.1.3). Catalysed by thiamine-phosphate pyrophosphorylase: A4E84_10870.
(9) Thiamin monophosphate <=> Thiamin diphosphate. ATP + Thiamin monophosphate <=> ADP + Thiamin diphosphate (R00617, EC 2.7.4.16). Catalysed by thiamine-monophosphate kinase: A4E84_28505.

[Trehalose biosynthesis, D-glucose-1P => trehalose (module M00565, partly present)]
(1) D-Glucose 1-phosphate <=> ADP-glucose. ATP + D-Glucose 1-phosphate <=> Diphosphate + ADP-glucose (R00948, EC 2.7.7.27). Catalysed by glucose-1-phosphate adenylyltransferase: A4E84_35570.
(2) ADP-glucose <=> Amylose. Reaction R02421. No gene is listed for this step.
(3) Amylose <=> Starch (R02110, EC 2.4.1.18). Catalysed by 1,4-alpha-glucan branching enzyme: A4E84_02125, A4E84_27755.
(4) Starch <=> Maltodextrin. Starch + n H2O <=> (n+1) Maltodextrin (R11261, EC 3.2.1.68). Catalysed by isoamylase: A4E84_02095, A4E84_27890, A4E84_31275.
(5) Maltodextrin <=> 1-alpha-D-[(1->4)-alpha-D-Glucosyl](n-1)-alpha-D-glucopyranoside (R01824, EC 5.4.99.15). Catalysed by (1->4)-alpha-D-glucan 1-alpha-D-glucosylmutase: A4E84_31270.
(6) 1-alpha-D-[(1->4)-alpha-D-Glucosyl](n-1)-alpha-D-glucopyranoside <=> alpha,alpha-Trehalose. 1-alpha-D-[(1->4)-alpha-D-Glucosyl](n-1)-alpha-D-glucopyranoside + H2O <=> alpha,alpha-Trehalose + Maltodextrin (R11256, EC 3.2.1.141). Catalysed by maltooligosyltrehalose trehalohydrolase: A4E84_31240.

[Betaine degradation, bacteria, betaine => pyruvate (module M00975, partly present)]
(1) Betaine <=> N,N-Dimethylglycine. Reaction R13016. No gene is listed for this step.
(2) N,N-Dimethylglycine <=> Sarcosine. N,N-Dimethylglycine + Tetrahydrofolate + Oxygen <=> Sarcosine + 5,10-Methylenetetrahydrofolate + Hydrogen peroxide (R01564, EC 1.5.3.10). Catalysed by dimethylglycine oxidase: A4E84_39335.
(3) Sarcosine <=> Glycine. Sarcosine + H2O + Oxygen <=> Glycine + Formaldehyde + Hydrogen peroxide (R00610, EC 1.5.3.1). Catalysed by sarcosine oxidase: A4E84_02810, A4E84_03750; sarcosine oxidase, subunit alpha: A4E84_39355; sarcosine oxidase, subunit beta: A4E84_39350; sarcosine oxidase, subunit gamma: A4E84_39360. Alternatively: Sarcosine + Tetrahydrofolate + Oxygen <=> Glycine + 5,10-Methylenetetrahydrofolate + Hydrogen peroxide (R12967, EC 1.5.3.24). Catalysed by sarcosine oxidase, subunit alpha: A4E84_39355; sarcosine oxidase, subunit beta: A4E84_39350; sarcosine oxidase, subunit gamma: A4E84_39360.
(4) Glycine <=> L-Serine. 5,10-Methylenetetrahydrofolate + Glycine + H2O <=> Tetrahydrofolate + L-Serine (R00945, EC 2.1.2.1). Catalysed by glycine hydroxymethyltransferase: A4E84_25030, A4E84_27390, A4E84_27970, A4E84_39345.
(5) L-Serine <=> Pyruvate. L-Serine <=> Pyruvate + Ammonia (R00220, EC 4.3.1.17, 4.3.1.19). Catalysed by L-serine dehydratase: A4E84_27965, A4E84_39385; threonine dehydratase: A4E84_02365, A4E84_25560.

[NAD biosynthesis, tryptophan => quinolinate => NAD (module M00912, partly present)]
(1) L-Tryptophan <=> L-Formylkynurenine. L-Tryptophan + Oxygen <=> L-Formylkynurenine (R00678, EC 1.13.11.11). Catalysed by tryptophan 2,3-dioxygenase: A4E84_21820.
(2) L-Formylkynurenine <=> L-Kynurenine. Reaction R01959. No gene is listed for this step.
(3) L-Kynurenine <=> 3-Hydroxy-L-kynurenine. Reaction R01960. No gene is listed for this step.
(4) 3-Hydroxy-L-kynurenine <=> 3-Hydroxyanthranilate. 3-Hydroxy-L-kynurenine + H2O <=> 3-Hydroxyanthranilate + L-Alanine (R02668, EC 3.7.1.3). Catalysed by kynureninase: A4E84_21825.
(5) 3-Hydroxyanthranilate <=> 2-Amino-3-carboxymuconate semialdehyde. Reaction R02665. No gene is listed for this step.
(6) 2-Amino-3-carboxymuconate semialdehyde <=> Quinolinate. Quinolinate + H2O <=> 2-Amino-3-carboxymuconate semialdehyde (R04293). Non-enzymatic.
(7) Quinolinate <=> Nicotinate D-ribonucleotide. Reaction R03348 (A4E84_22790), as in step 3 of module M00115.
(8) Nicotinate D-ribonucleotide <=> Deamino-NAD+. Reaction R03005 (A4E84_13525), as in step 4 of module M00115.
(9) Deamino-NAD+ <=> NAD+. Reaction R00257 (A4E84_11615), as in step 5 of module M00115.

[Pyrimidine degradation, uracil => beta-alanine, thymine => 3-aminoisobutanoate (module M00046, partly present)]
(1) Uracil <=> 5,6-Dihydrouracil. Reaction R00978 or R00977. No gene is listed for this step.
(2) 5,6-Dihydrouracil <=> 3-Ureidopropionate. 5,6-Dihydrouracil + H2O <=> 3-Ureidopropionate (R02269, EC 3.5.2.2). Catalysed by dihydropyrimidinase: A4E84_33085.
(3) 3-Ureidopropionate <=> beta-Alanine. 3-Ureidopropionate + H2O <=> beta-Alanine + CO2 + Ammonia (R00905, EC 3.5.1.6). Catalysed by beta-ureidopropionase: A4E84_01165, A4E84_33065, A4E84_33080; beta-ureidopropionase / N-carbamoyl-L-amino-acid hydrolase: A4E84_16145.
(4) New starting compound: Thymine <=> (R)-5,6-Dihydrothymine. Reaction R01415 or R11026. No gene is listed for this step.
(5) (R)-5,6-Dihydrothymine <=> (R)-3-Ureidoisobutyrate. (R)-5,6-Dihydrothymine + H2O <=> (R)-3-Ureidoisobutyrate (R03055, EC 3.5.2.2). Catalysed by dihydropyrimidinase: A4E84_33085.
(6) (R)-3-Ureidoisobutyrate <=> (R)-3-Amino-2-methylpropanoate. (R)-3-Ureidoisobutyrate + H2O <=> (R)-3-Amino-2-methylpropanoate + CO2 + Ammonia (R04666, EC 3.5.1.6). Catalysed by beta-ureidopropionase: A4E84_01165, A4E84_33065, A4E84_33080; beta-ureidopropionase / N-carbamoyl-L-amino-acid hydrolase: A4E84_16145.

[ADP-LDmanHep biosynthesis, sedoheptulose-7P => ADP-LDmanHep (module M00064, partly present)]
(1) Sedoheptulose 7-phosphate <=> D-glycero-beta-D-manno-Heptose 7-phosphate (R05645, EC 5.3.1.28). Catalysed by D-sedoheptulose 7-phosphate isomerase: A4E84_01845.
(2) D-glycero-beta-D-manno-Heptose 7-phosphate <=> D-glycero-beta-D-manno-Heptose 1,7-bisphosphate. ATP + D-glycero-beta-D-manno-Heptose 7-phosphate <=> ADP + D-glycero-beta-D-manno-Heptose 1,7-bisphosphate (R05646, EC 2.7.1.167). Catalysed by D-beta-D-heptose 7-phosphate kinase / D-beta-D-heptose 1-phosphate adenosyltransferase: A4E84_01840.
(3) D-glycero-beta-D-manno-Heptose 1,7-bisphosphate <=> D-glycero-beta-D-manno-Heptose 1-phosphate. D-glycero-beta-D-manno-Heptose 1,7-bisphosphate + H2O <=> D-glycero-beta-D-manno-Heptose 1-phosphate + Orthophosphate (R05647, EC 3.1.3.82). Catalysed by D-glycero-D-manno-heptose 1,7-bisphosphate phosphatase: A4E84_31820.
(4) D-glycero-beta-D-manno-Heptose 1-phosphate <=> ADP-D-glycero-beta-D-manno-heptose. ATP + D-glycero-beta-D-manno-Heptose 1-phosphate <=> Diphosphate + ADP-D-glycero-beta-D-manno-heptose (R05644, EC 2.7.7.70). Catalysed by D-beta-D-heptose 7-phosphate kinase / D-beta-D-heptose 1-phosphate adenosyltransferase: A4E84_01840.
(5) ADP-D-glycero-beta-D-manno-heptose <=> ADP-L-glycero-beta-D-manno-heptose. Reaction R05176. No gene is listed for this step.

[Tryptophan metabolism, tryptophan => kynurenine => 2-aminomuconate (module M00038, partly present)]
(1) L-Tryptophan <=> L-Formylkynurenine. Reaction R00678 (A4E84_21820), as in step 1 of module M00912.
(2) L-Formylkynurenine <=> L-Kynurenine. Reaction R01959. No gene is listed for this step.
(3) L-Kynurenine <=> 3-Hydroxy-L-kynurenine. Reaction R01960. No gene is listed for this step.
(4) 3-Hydroxy-L-kynurenine <=> 3-Hydroxyanthranilate. Reaction R02668 (A4E84_21825), as in step 4 of module M00912.
(5) 3-Hydroxyanthranilate <=> 2-Amino-3-carboxymuconate semialdehyde. Reaction R02665. No gene is listed for this step.
(6) 2-Amino-3-carboxymuconate semialdehyde <=> 2-Aminomuconate semialdehyde. 2-Amino-3-carboxymuconate semialdehyde <=> 2-Aminomuconate semialdehyde + CO2 (R04323, EC 4.1.1.45). Catalysed by aminocarboxymuconate-semialdehyde decarboxylase: A4E84_04070.
(7) 2-Aminomuconate semialdehyde <=> 2-Aminomuconate. 2-Aminomuconate semialdehyde + NAD+ + H2O <=> 2-Aminomuconate + H+ + NADH (R03889, EC 1.2.1.32). Catalysed by aminomuconate-semialdehyde/2-hydroxymuconate-6-semialdehyde dehydrogenase: A4E84_37260.

[Tyrosine degradation, tyrosine => homogentisate (module M00044, partly present)]
(1) L-Tyrosine <=> 3-(4-Hydroxyphenyl)pyruvate. L-Tyrosine + 2-Oxoglutarate <=> 3-(4-Hydroxyphenyl)pyruvate + L-Glutamate (R00734, EC 2.6.1.1, 2.6.1.9). Catalysed by aspartate aminotransferase: A4E84_24115; histidinol-phosphate aminotransferase: A4E84_09380, A4E84_10600, A4E84_19800, A4E84_32760.
(2) 3-(4-Hydroxyphenyl)pyruvate <=> Homogentisate. 3-(4-Hydroxyphenyl)pyruvate + Oxygen <=> Homogentisate + CO2 (R02521, EC 1.13.11.27). Catalysed by 4-hydroxyphenylpyruvate dioxygenase: A4E84_15385.
(3) Homogentisate <=> 4-Maleylacetoacetate. Homogentisate + Oxygen <=> 4-Maleylacetoacetate (R02519, EC 1.13.11.5). Catalysed by homogentisate 1,2-dioxygenase: A4E84_08600.
(4) 4-Maleylacetoacetate <=> 4-Fumarylacetoacetate. Reaction R03181. No gene is listed for this step.
(5) 4-Fumarylacetoacetate <=> Acetoacetate + Fumarate. Acetoacetate + Fumarate <=> 4-Fumarylacetoacetate + H2O (R01364, EC 3.7.1.2). Catalysed by fumarylacetoacetase: A4E84_23785.

[Dihydrokalafungin biosynthesis, octaketide => dihydrokalafungin (module M00779, partly present)]
(1) Octaketide bicyclic intermediate <=> (S)-Chiral alcohol. Octaketide bicyclic intermediate + NADPH + H+ <=> (S)-Chiral alcohol + NADP+ (R09306, EC 1.1.1.-). Catalysed by ketoreductase RED1: A4E84_21345.
(2) (S)-Chiral alcohol <=> (S)-Hemiketal (R09307). Catalysed by ketoreductase RED1: A4E84_21345.
(3) (S)-Hemiketal <=> (S)-DNPA. (S)-Hemiketal <=> (S)-DNPA + H2O (R09308, EC 4.2.1.-). Catalysed by ketoreductase RED1: A4E84_21345.
(4) (S)-DNPA <=> 6-Deoxydihydrokalafungin (R06695). Catalysed by enoyl reductase: A4E84_25885.
(5) 6-Deoxydihydrokalafungin => Dihydrokalafungin. Reaction R09314 then R05705 then R06696. No gene is listed for this step.

[Fatty acid biosynthesis, initiation (module M00082, partly present)]
(1) Acetyl-CoA <=> Malonyl-CoA. ATP + Acetyl-CoA + HCO3- <=> ADP + Orthophosphate + Malonyl-CoA (R00742, EC 6.4.1.2). Catalysed by acetyl-CoA/propionyl-CoA/long-chain acyl-CoA carboxylase, biotin carboxylase, biotin carboxyl carrier protein: A4E84_25420.
(2) Malonyl-CoA <=> Malonyl-[acyl-carrier protein]. Malonyl-CoA + Acyl-carrier protein <=> CoA + Malonyl-[acyl-carrier protein] (R01626, EC 2.3.1.39). Catalysed by [acyl-carrier-protein] S-malonyltransferase: A4E84_12440.
(3) From the substrate of step 1: Acetyl-CoA <=> Acetyl-[acyl-carrier protein]. Reaction R01624. No gene is listed for this step.
(4) Acetyl-[acyl-carrier protein] + Malonyl-[acyl-carrier protein] <=> Acetoacetyl-[acp]. Acetyl-[acyl-carrier protein] + Malonyl-[acyl-carrier protein] <=> Acetoacetyl-[acp] + CO2 + Acyl-carrier protein (R04355, EC 2.3.1.179). Catalysed by 3-oxoacyl-[acyl-carrier-protein] synthase II: A4E84_12455, A4E84_22110.
- Alternative to steps 3-4: Acetyl-CoA + Malonyl-[acyl-carrier protein] <=> Acetoacetyl-[acp]. Acetyl-CoA + Malonyl-[acyl-carrier protein] <=> Acetoacetyl-[acp] + CoA + CO2 (R10707, EC 2.3.1.180). Catalysed by 3-oxoacyl-[acyl-carrier-protein] synthase III: A4E84_12445, A4E84_33745.

[Semi-phosphorylative Entner-Doudoroff pathway, gluconate => glycerate-3P (module M00308, partly present)]
(1) D-Gluconic acid <=> 2-Dehydro-3-deoxy-D-gluconate. Reaction R01538. No gene is listed for this step.
(2) 2-Dehydro-3-deoxy-D-gluconate <=> 2-Dehydro-3-deoxy-6-phospho-D-gluconate. ATP + 2-Dehydro-3-deoxy-D-gluconate <=> ADP + 2-Dehydro-3-deoxy-6-phospho-D-gluconate (R01541, EC 2.7.1.45). Catalysed by 2-dehydro-3-deoxygluconokinase: A4E84_25735.
(3) 2-Dehydro-3-deoxy-6-phospho-D-gluconate <=> D-Glyceraldehyde 3-phosphate + Pyruvate (R05605, EC 4.1.2.14). Catalysed by 2-dehydro-3-deoxyphosphogluconate aldolase / (4S)-4-hydroxy-2-oxoglutarate aldolase: A4E84_11925.
(4) D-Glyceraldehyde 3-phosphate <=> 3-Phospho-D-glyceroyl phosphate. Reaction R01061 (A4E84_09920, A4E84_14115, A4E84_38715), as in step 6 of module M00001.
(5) 3-Phospho-D-glyceroyl phosphate <=> 3-Phospho-D-glycerate. Reaction R01512 (pgk), as in step 7 of module M00001.

[Ketone body biosynthesis, acetyl-CoA => acetoacetate/3-hydroxybutyrate/acetone (module M00088, partly present)]
(1) Acetyl-CoA <=> Acetoacetyl-CoA. Reaction R00238 (A4E84_00840, A4E84_02685, A4E84_12140, A4E84_16200, A4E84_23425, A4E84_27560, A4E84_34600, A4E84_06445, A4E84_30880), as in step 28 of module M00087.
(2) Acetoacetyl-CoA + Acetyl-CoA <=> (S)-3-Hydroxy-3-methylglutaryl-CoA. Reaction R01978. No gene is listed for this step.
(3) (S)-3-Hydroxy-3-methylglutaryl-CoA <=> Acetoacetate + Acetyl-CoA. Reaction R01360 (A4E84_14645), as in step 8 of module M00036.
(4) Acetoacetate <=> (R)-3-Hydroxybutanoate. (R)-3-Hydroxybutanoate + NAD+ <=> Acetoacetate + NADH + H+ (R01361, EC 1.1.1.30). Catalysed by 3-hydroxybutyrate dehydrogenase: A4E84_04485.
(5) From the product of step 3: Acetoacetate <=> Acetone. Acetoacetate <=> Acetone + CO2 (R01366, EC 4.1.1.4). Catalysed by acetoacetate decarboxylase: A4E84_21340.

[Molybdenum cofactor biosynthesis, GTP => molybdenum cofactor (module M00880, partly present)]
(1) GTP <=> (8S)-3',8-Cyclo-7,8-dihydroguanosine 5'-triphosphate. GTP + S-Adenosyl-L-methionine + Reduced acceptor <=> (8S)-3',8-Cyclo-7,8-dihydroguanosine 5'-triphosphate + 5'-Deoxyadenosine + L-Methionine + Acceptor (R09394, EC 4.1.99.22). Catalysed by GTP 3',8-cyclase: A4E84_05430, A4E84_09190.
(2) (8S)-3',8-Cyclo-7,8-dihydroguanosine 5'-triphosphate <=> Precursor Z. (8S)-3',8-Cyclo-7,8-dihydroguanosine 5'-triphosphate + H2O <=> Precursor Z + Diphosphate (R11372, EC 4.6.1.17). Catalysed by cyclic pyranopterin monophosphate synthase: A4E84_16740.
(3) Precursor Z <=> Molybdopterin. Precursor Z + 2 Thiocarboxy-[sulfur-carrier protein] <=> Molybdopterin + 2 Sulfur-carrier protein (R09395, EC 2.8.1.12). Catalysed by molybdopterin synthase catalytic subunit: A4E84_05435, A4E84_26670.
(4) Molybdopterin <=> Adenylated molybdopterin. Reaction R09726. No gene is listed for this step.
(5) Adenylated molybdopterin <=> Molybdoenzyme molybdenum cofactor. Adenylated molybdopterin + Molybdate <=> Molybdoenzyme molybdenum cofactor + AMP + H2O (R09735, EC 2.10.1.1). Catalysed by molybdopterin molybdotransferase: A4E84_16745, A4E84_20710.

[Ergothioneine biosynthesis, bacteria, histidine => ergothioneine (module M01062, partly present)]
(1) L-Glutamate + L-Cysteine <=> gamma-L-Glutamyl-L-cysteine. ATP + L-Glutamate + L-Cysteine <=> ADP + Orthophosphate + gamma-L-Glutamyl-L-cysteine (R00894, EC 6.3.2.2). Catalysed by glutamate---cysteine ligase: A4E84_35875; glutamate---cysteine ligase / carboxylate-amine ligase: A4E84_02130, A4E84_03350.
(2) New starting compound: L-Histidine <=> Hercynine. L-Histidine + 3 S-Adenosyl-L-methionine + H+ <=> Hercynine + 3 S-Adenosyl-L-homocysteine (R01169, EC 2.1.1.44). Catalysed by L-histidine Nalpha-methyltransferase: A4E84_35860.
(3) gamma-L-Glutamyl-L-cysteine + Hercynine <=> gamma-L-Glutamyl-S-(hercyn-2-yl)-L-cysteine S-oxide. Hercynine + gamma-L-Glutamyl-L-cysteine + Oxygen <=> gamma-L-Glutamyl-S-(hercyn-2-yl)-L-cysteine S-oxide + H2O (R11013, EC 1.14.99.50). Catalysed by gamma-glutamyl hercynylcysteine S-oxide synthase: A4E84_35870.
(4) gamma-L-Glutamyl-S-(hercyn-2-yl)-L-cysteine S-oxide <=> S-(Hercyn-2-yl)-L-cysteine S-oxide. gamma-L-Glutamyl-S-(hercyn-2-yl)-L-cysteine S-oxide + H2O <=> S-(Hercyn-2-yl)-L-cysteine S-oxide + L-Glutamate (R11021, EC 3.5.1.118). Catalysed by gamma-glutamyl hercynylcysteine S-oxide hydrolase: A4E84_35865.
(5) S-(Hercyn-2-yl)-L-cysteine S-oxide <=> Ergothioneine. Reaction R11023. No gene is listed for this step.

[Phenylalanine biosynthesis, chorismate => phenylpyruvate => phenylalanine (module M00024, partly present)]
(1) Chorismate <=> Prephenate (R01715, EC 5.4.99.5). Catalysed by chorismate mutase: A4E84_10425; chorismate mutase: A4E84_05580, A4E84_24695; chorismate mutase: A4E84_08875.
(2) Prephenate <=> Phenylpyruvate. Prephenate <=> Phenylpyruvate + H2O + CO2 (R01373, EC 4.2.1.51). Catalysed by prephenate dehydratase: A4E84_19710.
(3) Phenylpyruvate <=> L-Phenylalanine. L-Phenylalanine + 2-Oxoglutarate <=> Phenylpyruvate + L-Glutamate (R00694, EC 2.6.1.1, 2.6.1.9). Catalysed by aspartate aminotransferase: A4E84_24115; histidinol-phosphate aminotransferase: A4E84_09380, A4E84_10600, A4E84_19800, A4E84_32760.

[C1-unit interconversion, prokaryotes (module M00140, partly present)]
(1) Tetrahydrofolate <=> 5,10-Methylenetetrahydrofolate. Reaction R00945 (A4E84_25030, A4E84_27390, A4E84_27970, A4E84_39345), as in step 4 of module M00975.
(2) 5,10-Methylenetetrahydrofolate <=> 5,10-Methenyltetrahydrofolate. 5,10-Methylenetetrahydrofolate + NADP+ <=> 5,10-Methenyltetrahydrofolate + NADPH (R01220, EC 1.5.1.5). Catalysed by methylenetetrahydrofolate dehydrogenase (NADP+) / methenyltetrahydrofolate cyclohydrolase: A4E84_24920, A4E84_39340.
(3) 5,10-Methenyltetrahydrofolate <=> 10-Formyltetrahydrofolate. 5,10-Methenyltetrahydrofolate + H2O <=> 10-Formyltetrahydrofolate + H+ (R01655, EC 3.5.4.9). Catalysed by methylenetetrahydrofolate dehydrogenase (NADP+) / methenyltetrahydrofolate cyclohydrolase: A4E84_24920, A4E84_39340.
(4) 10-Formyltetrahydrofolate <=> Tetrahydrofolate. Reaction R00943. No gene is listed for this step.

[Histidine degradation, histidine => N-formiminoglutamate => glutamate (module M00045, partly present)]
(1) L-Histidine <=> Urocanate. L-Histidine <=> Urocanate + Ammonia (R01168, EC 4.3.1.3). Catalysed by histidine ammonia-lyase: A4E84_25470.
(2) Urocanate <=> 4-Imidazolone-5-propanoate. 4-Imidazolone-5-propanoate <=> Urocanate + H2O (R02914, EC 4.2.1.49). Catalysed by urocanate hydratase: A4E84_16150.
(3) 4-Imidazolone-5-propanoate <=> N-Formimino-L-glutamate. 4-Imidazolone-5-propanoate + H2O <=> N-Formimino-L-glutamate (R02288, EC 3.5.2.7). Catalysed by imidazolonepropionase: A4E84_16135.
(4) N-Formimino-L-glutamate <=> N-Formyl-L-glutamate. Reaction R02286. No gene is listed for this step.
(5) N-Formyl-L-glutamate <=> L-Glutamate. Reaction R00525. No gene is listed for this step.

[Isoleucine biosynthesis, pyruvate => 2-oxobutanoate (module M00535, partly present)]
(1) Pyruvate <=> (R)-2-Methylmalate. Reaction R07399. No gene is listed for this step.
(2) (R)-2-Methylmalate <=> 2-Methylmaleate. (R)-2-Methylmalate <=> 2-Methylmaleate + H2O (R03896, EC 4.2.1.35). Catalysed by 3-isopropylmalate/(R)-2-methylmalate dehydratase large subunit: A4E84_28450; 3-isopropylmalate/(R)-2-methylmalate dehydratase small subunit: A4E84_28455.
(3) 2-Methylmaleate <=> D-erythro-3-Methylmalate. 2-Methylmaleate + H2O <=> D-erythro-3-Methylmalate (R03898, EC 4.2.1.35). Catalysed by 3-isopropylmalate/(R)-2-methylmalate dehydratase large subunit: A4E84_28450; 3-isopropylmalate/(R)-2-methylmalate dehydratase small subunit: A4E84_28455.
(4) D-erythro-3-Methylmalate <=> 2-Oxobutanoate. 2-Oxobutanoate + CO2 + NADH + H+ <=> D-erythro-3-Methylmalate + NAD+ (R00994, EC 1.1.1.85). Catalysed by 3-isopropylmalate dehydrogenase: A4E84_28265.

[Guanine ribonucleotide degradation, GMP => Urate (module M00959, partly present)]
(1) GMP <=> Guanosine. GMP + H2O <=> Guanosine + Orthophosphate (R01227, EC 3.1.3.5). Catalysed by 5'-nucleotidase: A4E84_00240, A4E84_18675; 5'-nucleotidase: A4E84_15015.
(2) Guanosine <=> Guanine. Guanosine + Orthophosphate <=> Guanine + alpha-D-Ribose 1-phosphate (R02147, EC 2.4.2.1). Catalysed by purine-nucleoside phosphorylase: A4E84_25400; purine-nucleoside/S-methyl-5'-thioadenosine phosphorylase / adenosine deaminase: A4E84_10745.
(3) Guanine <=> Xanthine. Reaction R01676. No gene is listed for this step.
(4) Xanthine <=> Urate. Reaction R02103 (A4E84_05420, A4E84_38380, A4E84_05415, A4E84_38385, A4E84_05410, A4E84_38390), as in step 1 of module M00546.

[Thiamine salvage pathway, HMP/HET => TMP (module M00899, partly present)]
(1) 5-(2-Hydroxyethyl)-4-methylthiazole <=> 4-Methyl-5-(2-phosphooxyethyl)thiazole. Reaction R04448. No gene is listed for this step.
(2) New starting compound: 4-Amino-5-hydroxymethyl-2-methylpyrimidine <=> 4-Amino-2-methyl-5-(phosphooxymethyl)pyrimidine. ATP + 4-Amino-5-hydroxymethyl-2-methylpyrimidine <=> ADP + 4-Amino-2-methyl-5-(phosphooxymethyl)pyrimidine (R03471, EC 2.7.1.49). Catalysed by hydroxymethylpyrimidine/phosphomethylpyrimidine kinase: A4E84_28510.
(3) 4-Amino-2-methyl-5-(phosphooxymethyl)pyrimidine <=> 4-Amino-5-hydroxymethyl-2-methylpyrimidine diphosphate. Reaction R04509 (A4E84_28510), as in step 7 of module M00895.
(4) 4-Amino-5-hydroxymethyl-2-methylpyrimidine diphosphate + 4-Methyl-5-(2-phosphooxyethyl)thiazole <=> Thiamin monophosphate. 4-Amino-5-hydroxymethyl-2-methylpyrimidine diphosphate + 4-Methyl-5-(2-phosphooxyethyl)thiazole <=> Diphosphate + Thiamin monophosphate (R03223, EC 2.5.1.3). Catalysed by thiamine-phosphate pyrophosphorylase: A4E84_10870.

[Polyamine biosynthesis, arginine => agmatine => putrescine => spermidine (module M00133, partly present)]
(1) L-Arginine <=> Agmatine. L-Arginine <=> Agmatine + CO2 (R00566, EC 4.1.1.19). Catalysed by arginine decarboxylase: A4E84_34530.
(2) Agmatine <=> Putrescine. Reaction R01157. No gene is listed for this step.
(3) New starting compound: S-Adenosyl-L-methionine <=> S-Adenosylmethioninamine. Reaction R00178. No gene is listed for this step.
(4) S-Adenosylmethioninamine + Putrescine <=> Spermidine. S-Adenosylmethioninamine + Putrescine <=> 5'-Methylthioadenosine + Spermidine (R01920, EC 2.5.1.16). Catalysed by spermidine synthase: A4E84_21785.

[Assimilatory nitrate reduction, nitrate => ammonia (module M00531, partly present)]
(1) Nitrate <=> Nitrite. Nitrite + Acceptor + H2O <=> Nitrate + Reduced acceptor (R00798, EC 1.7.99.-). Catalysed by assimilatory nitrate reductase electron transfer subunit: A4E84_13005; assimilatory nitrate reductase catalytic subunit: A4E84_12960.
(2) Nitrite <=> Ammonia. Ammonia + 3 NAD+ + 2 H2O <=> Nitrite + 3 NADH + 3 H+ (R00787, EC 1.7.1.15). Catalysed by nitrite reductase (NADH) large subunit: A4E84_13010; nitrite reductase (NADH) small subunit: A4E84_13015.

[Toluene degradation, toluene => benzoate (module M00538, partly present)]
(1) Toluene <=> Benzyl alcohol. Reaction R02550. No gene is listed for this step.
(2) Benzyl alcohol <=> Benzaldehyde. Benzyl alcohol + NAD+ <=> Benzaldehyde + NADH + H+ (R01763, EC 1.1.1.90). Catalysed by aryl-alcohol dehydrogenase: A4E84_35910, A4E84_37610.
(3) Benzaldehyde <=> Benzoate. Benzaldehyde + NAD+ + H2O <=> Benzoate + NADH + H+ (R01419, EC 1.2.1.28). Catalysed by benzaldehyde dehydrogenase (NAD): A4E84_01385, A4E84_36200.

[Glycogen degradation, glycogen => glucose-6P (module M00855, partly present)]
(1) Starch <=> D-Glucose 1-phosphate. Starch + Orthophosphate <=> Amylose + D-Glucose 1-phosphate (R02111, EC 2.4.1.1). Catalysed by glycogen phosphorylase: A4E84_27780; 4-alpha-glucanotransferase: A4E84_13970.
(2) D-Glucose 1-phosphate <=> D-Glucose 6-phosphate (R08639, EC 5.4.2.2). Catalysed by phosphoglucomutase: A4E84_01600.

[Grixazone biosynthesis, aspartate 4-semialdehyde => grixazone B (module M00905, partly present)]
(1) L-Aspartate 4-semialdehyde <=> 2-Amino-4,5-dihydroxy-6-oxo-7-(phosphooxy)heptanoate. 2-Amino-4,5-dihydroxy-6-oxo-7-(phosphooxy)heptanoate <=> Glycerone phosphate + L-Aspartate 4-semialdehyde (R10673, EC 4.1.2.56). Catalysed by 2-amino-4,5-dihydroxy-6-oxo-7-(phosphooxy)heptanoate synthase: A4E84_17120.
(2) 2-Amino-4,5-dihydroxy-6-oxo-7-(phosphooxy)heptanoate <=> 3-Amino-4-hydroxybenzoate. 2-Amino-4,5-dihydroxy-6-oxo-7-(phosphooxy)heptanoate <=> 3-Amino-4-hydroxybenzoate + Orthophosphate + 2 H2O (R10469, EC 4.1.99.20). Catalysed by 3-amino-4-hydroxybenzoic acid synthase: A4E84_17115.
(3) 3-Amino-4-hydroxybenzoate <=> Grixazone B. Reaction R10720. No gene is listed for this step.

[GDP-DDmanHep biosynthesis, sedoheptulose-7P => GDP-DDmanHep (module M01028, partly present)]
(1) Sedoheptulose 7-phosphate <=> D-glycero-alpha-D-manno-Heptose 7-phosphate (R09769, EC 5.3.1.28). Catalysed by D-sedoheptulose 7-phosphate isomerase: A4E84_01845.
(2) D-glycero-alpha-D-manno-Heptose 7-phosphate <=> D-glycero-alpha-D-manno-Heptose 1,7-bisphosphate. Reaction R09770. No gene is listed for this step.
(3) D-glycero-alpha-D-manno-Heptose 1,7-bisphosphate <=> D-glycero-alpha-D-manno-Heptose 1-phosphate. D-glycero-alpha-D-manno-Heptose 1,7-bisphosphate + H2O <=> D-glycero-alpha-D-manno-Heptose 1-phosphate + Orthophosphate (R09771, EC 3.1.3.83). Catalysed by D-glycero-D-manno-heptose 1,7-bisphosphate phosphatase: A4E84_31820.
(4) D-glycero-alpha-D-manno-Heptose 1-phosphate <=> GDP-D-glycero-alpha-D-manno-heptose. Reaction R09772. No gene is listed for this step.

[Zeaxanthin biosynthesis, lycopene => beta-carotene => zeaxanthin (module M01045, partly present)]
(1) Lycopene <=> gamma-Carotene (R05341, EC 5.5.1.19). Catalysed by lycopene beta-cyclase: A4E84_26090.
(2) gamma-Carotene <=> beta-Carotene (R03824, EC 5.5.1.19). Catalysed by lycopene beta-cyclase: A4E84_26090.
(3) beta-Carotene => beta-Cryptoxanthin. Reaction R07558. No gene is listed for this step.
(4) beta-Cryptoxanthin => Zeaxanthin. Reaction R07559. No gene is listed for this step.

[Further reactions]
- Acetoacetyl-[acp] <=> (3R)-3-Hydroxybutanoyl-[acyl-carrier protein]. (3R)-3-Hydroxybutanoyl-[acyl-carrier protein] + NADP+ <=> Acetoacetyl-[acp] + NADPH + H+ (R04533, EC 1.1.1.100). Catalysed by 3-oxoacyl-[acyl-carrier protein] reductase: A4E84_06285, A4E84_06590, A4E84_09155, A4E84_09240, fabG (A4E84_23420), A4E84_29415, A4E84_32395.
- Butyryl-[acp] + Malonyl-[acyl-carrier protein] <=> 3-Oxohexanoyl-[acp]. Butyryl-[acp] + Malonyl-[acyl-carrier protein] <=> 3-Oxohexanoyl-[acp] + CO2 + Acyl-carrier protein (R04952, EC 2.3.1.179). Catalysed by 3-oxoacyl-[acyl-carrier-protein] synthase II: A4E84_12455, A4E84_22110.
- 3-Oxohexanoyl-[acp] <=> (3R)-3-Hydroxyhexanoyl-[acyl-carrier protein]. (3R)-3-Hydroxyhexanoyl-[acyl-carrier protein] + NADP+ <=> 3-Oxohexanoyl-[acp] + NADPH + H+ (R04953, EC 1.1.1.100). Catalysed by 3-oxoacyl-[acyl-carrier protein] reductase: A4E84_06285, A4E84_06590, A4E84_09155, A4E84_09240, fabG, A4E84_29415, A4E84_32395.
- Hexanoyl-[acp] + Malonyl-[acyl-carrier protein] <=> 3-Oxooctanoyl-[acp]. Hexanoyl-[acp] + Malonyl-[acyl-carrier protein] <=> 3-Oxooctanoyl-[acp] + CO2 + Acyl-carrier protein (R04957, EC 2.3.1.179). Catalysed by 3-oxoacyl-[acyl-carrier-protein] synthase II: A4E84_12455, A4E84_22110.
- 3-Oxooctanoyl-[acp] <=> (3R)-3-Hydroxyoctanoyl-[acyl-carrier protein]. (3R)-3-Hydroxyoctanoyl-[acyl-carrier protein] + NADP+ <=> 3-Oxooctanoyl-[acp] + NADPH + H+ (R04536, EC 1.1.1.100). Catalysed by 3-oxoacyl-[acyl-carrier protein] reductase: A4E84_06285, A4E84_06590, A4E84_09155, A4E84_09240, fabG, A4E84_29415, A4E84_32395.
- Octanoyl-[acp] + Malonyl-[acyl-carrier protein] <=> 3-Oxodecanoyl-[acp]. Octanoyl-[acp] + Malonyl-[acyl-carrier protein] <=> 3-Oxodecanoyl-[acp] + CO2 + Acyl-carrier protein (R04960, EC 2.3.1.179). Catalysed by 3-oxoacyl-[acyl-carrier-protein] synthase II: A4E84_12455, A4E84_22110.
- 3-Oxodecanoyl-[acp] <=> (3R)-3-Hydroxydecanoyl-[acyl-carrier protein]. (3R)-3-Hydroxydecanoyl-[acyl-carrier protein] + NADP+ <=> 3-Oxodecanoyl-[acp] + NADPH (R04534, EC 1.1.1.100). Catalysed by 3-oxoacyl-[acyl-carrier protein] reductase: A4E84_06285, A4E84_06590, A4E84_09155, A4E84_09240, fabG, A4E84_29415, A4E84_32395.
- Decanoyl-[acp] + Malonyl-[acyl-carrier protein] <=> 3-Oxododecanoyl-[acp]. Decanoyl-[acp] + Malonyl-[acyl-carrier protein] <=> 3-Oxododecanoyl-[acp] + CO2 + Acyl-carrier protein (R04963, EC 2.3.1.179). Catalysed by 3-oxoacyl-[acyl-carrier-protein] synthase II: A4E84_12455, A4E84_22110.
- 3-Oxododecanoyl-[acp] <=> (3R)-3-Hydroxydodecanoyl-[acyl-carrier protein]. (3R)-3-Hydroxydodecanoyl-[acyl-carrier protein] + NADP+ <=> 3-Oxododecanoyl-[acp] + NADPH + H+ (R04964, EC 1.1.1.100). Catalysed by 3-oxoacyl-[acyl-carrier protein] reductase: A4E84_06285, A4E84_06590, A4E84_09155, A4E84_09240, fabG, A4E84_29415, A4E84_32395.
- Dodecanoyl-[acyl-carrier protein] + Malonyl-[acyl-carrier protein] <=> 3-Oxotetradecanoyl-[acp]. Dodecanoyl-[acyl-carrier protein] + Malonyl-[acyl-carrier protein] <=> 3-Oxotetradecanoyl-[acp] + CO2 + Acyl-carrier protein (R04726, EC 2.3.1.179). Catalysed by 3-oxoacyl-[acyl-carrier-protein] synthase II: A4E84_12455, A4E84_22110.
- 3-Oxotetradecanoyl-[acp] <=> (3R)-3-Hydroxytetradecanoyl-[acyl-carrier protein]. (3R)-3-Hydroxytetradecanoyl-[acyl-carrier protein] + NADP+ <=> 3-Oxotetradecanoyl-[acp] + NADPH + H+ (R04566, EC 1.1.1.100). Catalysed by 3-oxoacyl-[acyl-carrier protein] reductase: A4E84_06285, A4E84_06590, A4E84_09155, A4E84_09240, fabG, A4E84_29415, A4E84_32395.
- Tetradecanoyl-[acp] + Malonyl-[acyl-carrier protein] <=> 3-Oxohexadecanoyl-[acp]. Tetradecanoyl-[acp] + Malonyl-[acyl-carrier protein] <=> 3-Oxohexadecanoyl-[acp] + CO2 + Acyl-carrier protein (R04968, EC 2.3.1.179). Catalysed by 3-oxoacyl-[acyl-carrier-protein] synthase II: A4E84_12455, A4E84_22110.
